AGORA2 Cutibacterium acnes HL096PA1: Glycerophospholipid metabolism (part 1 of 2)
Organism: Cutibacterium acnes HL096PA1
160 reactions and 66 genes.

1. 2-Acyl-1-(1-alkenyl)-sn-glycero-3-phosphate hydrolase
   2-Acyl-1-(1-Alkenyl)-Sn-Glycero-3-Phosphate + H2O ⇌ 1-Alkenyl-2-acylglycerol + 2 H+ + phosphate  (cytosol)
   Genes: WP_032496928.1

2. CDPcholine:1-alkenyl-2-acylglycerol cholinephosphotransferase
   1-Alkenyl-2-acylglycerol + CDPcholine ⇌ Choline plasmalogen + CMP + H+  (cytosol)
   Genes: WP_002520043.1

3. 1-tetradecanoyl-sn-glycerol 3-phosphate O-acyltransferase (n-C12:0), EC 2.3.1.51
   1-acyl-sn-glycerol 3-phosphate(2-) + Dodecanoyl-ACP (n-C12:0ACP) → acyl carrier protein + 1,2-didodecanoyl-sn-glycerol 3-phosphate  (cytosol)
   Genes: WP_002520380.1 or PAGK_RS07335 or WP_002516511.1 or WP_002516470.1 or PAGK_RS11180 or PAGK_RS04330 or WP_002515343.1

4. 2-methylbutanoyl-CoA[acyl-carrier-protein] transferase, EC 2.3.1.180
   2-methylbutanoyl-CoA(4-) + acyl carrier protein ⇌ 2-methylbutanoyl-ACP,2-methylbutyryl-ACP + CoA  (cytosol)
   Genes: PAGK_RS06115

5. 14-methyl-hexa-decanoyl-ACP[acyl-carrier-protein] transferase, EC 2.3.1.180
   14-methyl-hexa-decanoyl-ACP + CoA ⇌ acyl carrier protein + fa12coa,Anteiso-C17:0 CoA Anteisoheptadecanoyl-CoA  (cytosol)
   Genes: PAGK_RS06115

6. 12-methyl-tetra-decanoyl-ACP[acyl-carrier-protein] transferase, EC 2.3.1.180
   12-methyl-tetra-decanoyl-ACP + CoA ⇌ acyl carrier protein + fa4coa,Anteiso-C15:0 CoA Anteisopentadecanoyl-CoA  (cytosol)
   Genes: PAGK_RS06115

7. 2-methylpropionyl-CoA[acyl-carrier-protein] transferase, EC 2.3.1.180
   acyl carrier protein + isobutyryl-CoA(4-) ⇌ 2-methylpropionyl-ACP,isobutyryl-ACP + CoA  (cytosol)
   Genes: PAGK_RS06115

8. 14-methyl-pentadecanoyl-ACP[acyl-carrier-protein] transferase, EC 2.3.1.180
   14-methyl-pentadecanoyl-ACP + CoA ⇌ acyl carrier protein + fa6coa,Iso-C16:0 CoA Isohexadecanoyl-CoA  (cytosol)
   Genes: PAGK_RS06115

9. 15-methyl-hexa-decanoyl-ACP[acyl-carrier-protein] transferase, EC 2.3.1.180
   15-methyl-hexa-decanoyl-ACP + CoA ⇌ acyl carrier protein + fa11coa, Iso-C17:0 CoA Isoheptadecanoyl-CoA  (cytosol)
   Genes: PAGK_RS06115

10. 13-methyl-tetra-decanoyl-ACP[acyl-carrier-protein] transferase, EC 2.3.1.180
   13-methyl-tetra-decanoyl-ACP + CoA ⇌ acyl carrier protein + fa3coa,Iso-C15:0 CoA Isopentadecanoyl-CoA  (cytosol)
   Genes: PAGK_RS06115

11. 12-methyl-tridecanoyl-ACP[acyl-carrier-protein] transferase, EC 2.3.1.180
   12-methyl-tridecanoyl-ACP + CoA ⇌ acyl carrier protein + fa1coa,Iso-C14:0 CoA Isotetradecanoyl-CoA  (cytosol)
   Genes: PAGK_RS06115

12. 3-methylbutanoyl-CoA[acyl-carrier-protein] transferase, EC 2.3.1.180
   acyl carrier protein + Isovaleryl-CoA ⇌ 3-methylbutanoyl-ACP,isovaleryl-ACP + CoA  (cytosol)
   Genes: PAGK_RS06115

13. hexadecanoyl-ACP[acyl-carrier-protein] transferase, EC 2.3.1.180
   CoA + Palmitoyl-ACP (n-C16:0ACP) ⇌ acyl carrier protein + Palmitoyl-CoA (n-C16:0CoA)  (cytosol)
   Genes: PAGK_RS06115

14. stearyl-ACP[acyl-carrier-protein] transferase, EC 2.3.1.180
   CoA + Octadecanoyl-ACP (n-C18:0ACP) ⇌ acyl carrier protein + Stearoyl-CoA (n-C18:0CoA)  (cytosol)
   Genes: PAGK_RS06115

15. tetradecanoyl-ACP[acyl-carrier-protein] transferase, EC 2.3.1.180
   CoA + Myristoyl-ACP (n-C14:0ACP) ⇌ acyl carrier protein + Tetradecanoyl-CoA (n-C14:0CoA)  (cytosol)
   Genes: PAGK_RS06115

16. myristoyl-1-acylglycerol-3-phosphate O-acyltransferase, EC 2.3.1.51
   1-tetradecanoyl-sn-glycerol 3-phosphate + Tetradecanoyl-CoA (n-C14:0CoA) → CoA + 1,2-ditetradecanoyl-sn-glycerol 3-phosphate  (cytosol)
   Genes: WP_002520380.1 or PAGK_RS07335 or WP_002516511.1 or WP_002516470.1 or PAGK_RS11180 or PAGK_RS04330 or WP_002515343.1

17. CDP-diacylglycerol synthetase (n-C14:0), EC 2.7.7.41
   CTP + H+ + 1,2-ditetradecanoyl-sn-glycerol 3-phosphate → CDP-1,2-ditetradecanoylglycerol + Diphosphate  (cytosol)
   Genes: WP_002516978.1 or PAGK_RS03490

18. Phosphatidylglycerol synthase (n-C14:0), EC 2.7.8.5
   CDP-1,2-ditetradecanoylglycerol + Glycerol 3-phosphate → CMP + H+ + Phosphatidylglycerophosphate (ditetradecanoyl, n-C14:0)  (cytosol)
   Genes: WP_002513638.1 or WP_002515483.1 or PAGK_RS05635 or PAGK_RS06010 or PAGK_RS05640 or WP_002520496.1

19. stearoyl-1-acylglycerol-3-phosphate O-acyltransferase, EC 2.3.1.51
   1-octadecanoyl-sn-glycerol 3-phosphate + Stearoyl-CoA (n-C18:0CoA) → CoA + 1,2-dioctadecanoyl-sn-glycerol 3-phosphate  (cytosol)
   Genes: PAGK_RS11180 or WP_002515343.1 or PAGK_RS04330 or PAGK_RS07335 or WP_002520380.1 or WP_002516470.1 or WP_002516511.1

20. CDP-diacylglycerol synthetase (n-C18:0), EC 2.7.7.41
   CTP + H+ + 1,2-dioctadecanoyl-sn-glycerol 3-phosphate → CDP-1,2-dioctadecanoylglycerol + Diphosphate  (cytosol)
   Genes: WP_002516978.1 or PAGK_RS03490

21. Phosphatidylglycerol synthase (n-C18:0), EC 2.7.8.5
   CDP-1,2-dioctadecanoylglycerol + Glycerol 3-phosphate → CMP + H+ + Phosphatidylglycerophosphate (dioctadecanoyl, n-C18:0)  (cytosol)
   Genes: WP_002513638.1 or WP_002515483.1 or PAGK_RS05635 or PAGK_RS06010 or PAGK_RS05640 or WP_002520496.1

22. phosphatidylglycerol phosphate phosphatase (n-C18:0), EC 3.1.3.27
   H2O + Phosphatidylglycerophosphate (dioctadecanoyl, n-C18:0) → Phosphatidylglycerol (dioctadecanoyl, n-C18:0) + phosphate  (cytosol)

23. stearoyl-cardiolipin synthase, EC 2.7.8.-
   2 Phosphatidylglycerol (dioctadecanoyl, n-C18:0) ⇌ cardiolipin (tetraoctadecanoyl, n-C18:0) + Glycerol  (cytosol)
   Genes: PAGK_RS08805

24. myristoyl-cardiolipin synthase, EC 2.7.8.-
   2 Phosphatidylglycerol (ditetradecanoyl, n-C14:0) ⇌ cardiolipin (tetratetradecanoyl, n-C14:0) + Glycerol  (cytosol)
   Genes: PAGK_RS08805

25. palmitoyl-cardiolipin synthase, EC 2.7.8.-
   2 Phosphatidylglycerol (dihexadecanoyl, n-C16:0) ⇌ cardiolipin (tetrahexadecanoyl, n-C16:0) + Glycerol  (cytosol)
   Genes: PAGK_RS08805

26. anteisopentadecanoyl-cardiolipin synthase, EC 2.7.8.-
   2 Phosphatidylglycerol (12-methyl-tetradecanoyl, anteiso-C15) ⇌ cardiolipin (12-methyl-tetradecanoyl, anteiso-C15) + Glycerol  (cytosol)
   Genes: PAGK_RS08805

27. anteisoheptadecanoyl-cardiolipin synthase, EC 2.7.8.-
   2 Phosphatidylglycerol (14-methyl-hexadecanoyl, anteiso-C17) ⇌ cardiolipin (14-methyl-hexadecanoyl, anteiso-C17) + Glycerol  (cytosol)
   Genes: PAGK_RS08805

28. isotetradecanoyl-cardiolipin synthase, EC 2.7.8.-
   2 Phosphatidylglycerol (12-methyltridecanoyl, iso-C14) ⇌ cardiolipin (12-methyl-tridecanoyl, iso-C14) + Glycerol  (cytosol)
   Genes: PAGK_RS08805

29. isopentadecanoyl-cardiolipin synthase, EC 2.7.8.-
   2 Phosphatidylglycerol (13-methyltetradecanoyl, iso-C15) ⇌ cardiolipin (13-methyl-tetradecanoyl, iso-C15) + Glycerol  (cytosol)
   Genes: PAGK_RS08805

30. isohexadecanoyl-cardiolipin synthase, EC 2.7.8.-
   2 Phosphatidylglycerol (14-methylpentadecanoyl, iso-C16) ⇌ cardiolipin (14-methyl-pentadecanoyl, iso-C16) + Glycerol  (cytosol)
   Genes: PAGK_RS08805

31. isoheptadecanoyl-cardiolipin synthase, EC 2.7.8.-
   2 Phosphatidylglycerol (15-methyl-hexadecanoyl, iso-C17) ⇌ cardiolipin (15-methyl-hexadecanoyl, iso-C17) + Glycerol  (cytosol)
   Genes: PAGK_RS08805

32. Glycerol Kinase, EC 2.7.1.30
   ATP + Glycerol → ADP + Glycerol 3-phosphate + H+  (cytosol)
   Genes: WP_002519763.1 or PAGK_RS11505

33. glycerol-3-phosphate acyltransferase (C18:0), EC 2.3.1.15
   Glycerol 3-phosphate + Octadecanoyl-ACP (n-C18:0ACP) → 1-octadecanoyl-sn-glycerol 3-phosphate + acyl carrier protein  (cytosol)

34. 1-octadecanoyl-sn-glycerol 3-phosphate O-acyltransferase (n-C18:0), EC 2.3.1.51
   1-octadecanoyl-sn-glycerol 3-phosphate + Octadecanoyl-ACP (n-C18:0ACP) → acyl carrier protein + 1,2-dioctadecanoyl-sn-glycerol 3-phosphate  (cytosol)
   Genes: WP_002515343.1 or PAGK_RS04330 or PAGK_RS11180 or WP_002516470.1 or WP_002516511.1 or PAGK_RS07335 or WP_002520380.1

35. Phosphatidate phosphatase (n-C18:0), EC 3.1.3.4
   H2O + 1,2-dioctadecanoyl-sn-glycerol 3-phosphate → 1,2-Diacyl-sn-glycerol (dioctadecanoyl, n-C18:0) + phosphate  (cytosol)

36. diacylglycerol kinase (n-C18:0), EC 2.7.1.107
   1,2-Diacyl-sn-glycerol (dioctadecanoyl, n-C18:0) + ATP → ADP + H+ + 1,2-dioctadecanoyl-sn-glycerol 3-phosphate  (cytosol)
   Genes: WP_002515033.1 or WP_002516137.1

37. Lysophospholipase L1 (2-acylglycerophosphotidate, n-C18:0), EC 3.1.1.5
   1-octadecanoyl-sn-glycerol 3-phosphate + H2O → Glycerol 3-phosphate + H+ + octadecanoate (n-C18:0)  (cytosol)
   Genes: (WP_074022619.1 or WP_002520207.1 or WP_002515422.1 or PAGK_RS07995 or PAGK_RS09835 or PAGK_RS07990) or (PAGK_RS03990 or PAGK_RS10645 or PAGK_RS10650 or PAGK_RS03980 or PAGK_RS03985)

38. anteisoheptadecanoyl-glycerol-3-phosphate O-acyltransferase, EC 2.3.1.15
   fa12coa,Anteiso-C17:0 CoA Anteisoheptadecanoyl-CoA + Glycerol 3-phosphate → 1-anteisoheptadecanoyl-sn-glycerol 3-phosphate (14-methyl-hexadecanoyl, anteiso-C17) + CoA  (cytosol)

39. anteisoheptadecanoyl-1-acylglycerol-3-phosphate O-acyltransferase, EC 2.3.1.51
   1-anteisoheptadecanoyl-sn-glycerol 3-phosphate (14-methyl-hexadecanoyl, anteiso-C17) + fa12coa,Anteiso-C17:0 CoA Anteisoheptadecanoyl-CoA → CoA + 1,2-dianteisoheptadecanoyl-sn-glycerol 3-phosphate (14-methyl-hexadecanoyl, anteiso-C17)  (cytosol)
   Genes: PAGK_RS11180 or PAGK_RS04330 or WP_002515343.1 or WP_002520380.1 or PAGK_RS07335 or WP_002516511.1 or WP_002516470.1

40. anteisoheptadecanoyl-phosphatidate cytidylyltransferase, EC 2.7.7.41
   CTP + H+ + 1,2-dianteisoheptadecanoyl-sn-glycerol 3-phosphate (14-methyl-hexadecanoyl, anteiso-C17) → CDP-1,2-dianteisoheptadecanoylglycerol (14-methyl-hexadecanoyl, anteiso-C17) + Diphosphate  (cytosol)
   Genes: PAGK_RS03490 or WP_002516978.1

41. anteisoheptadecanoyl-CDPdiacylglycerolsn-glycerol-3-phosphate 3-phosphatidyltransferase, EC 2.7.8.5
   CDP-1,2-dianteisoheptadecanoylglycerol (14-methyl-hexadecanoyl, anteiso-C17) + Glycerol 3-phosphate → CMP + H+ + Phosphatidylglycerophosphate (14-methyl-hexadecanoyl, anteiso-C17)  (cytosol)
   Genes: PAGK_RS05640 or WP_002520496.1 or WP_002513638.1 or WP_002515483.1 or PAGK_RS05635 or PAGK_RS06010

42. anteisoheptadecanoyl-Phosphatidylglycerophosphate phosphohydrolase, EC 3.1.3.27
   H2O + Phosphatidylglycerophosphate (14-methyl-hexadecanoyl, anteiso-C17) → Phosphatidylglycerol (14-methyl-hexadecanoyl, anteiso-C17) + phosphate  (cytosol)

43. anteisoheptadecanoyl-CDPdiacylglycerol-serine O-phosphatidyltransferase, EC 2.7.8.8
   CDP-1,2-dianteisoheptadecanoylglycerol (14-methyl-hexadecanoyl, anteiso-C17) + L-serine → CMP + H+ + Phosphatidylserine (14-methyl-hexadecanoyl, anteiso-C17)  (cytosol)

44. anteisoheptadecanoyl-phosphatidylserine decarboxylase, EC 4.1.1.65
   H+ + Phosphatidylserine (14-methyl-hexadecanoyl, anteiso-C17) → CO2 + Phosphatidylethanolamine (14-methyl-hexadecanoyl, anteiso-C17)  (cytosol)

45. anteisoheptadecanoyl-phosphatidic acid phosphatase, EC 3.1.3.4
   H2O + 1,2-dianteisoheptadecanoyl-sn-glycerol 3-phosphate (14-methyl-hexadecanoyl, anteiso-C17) → 1,2-Dianteisoheptadecanoyl-sn-glycerol + phosphate  (cytosol)

46. anteisoheptadecanoyl-UDP-glucosyltransferase (monoglucosyl)
   1,2-Dianteisoheptadecanoyl-sn-glycerol + UDPglucose ⇌ H+ + Monoglucosyl-1,2 dianteisoheptadecanoylglycerol + UDP  (cytosol)

47. anteisoheptadecanoyl-UDP-glucosyltransferase (diglucosyl)
   Monoglucosyl-1,2 dianteisoheptadecanoylglycerol + UDPglucose ⇌ Diglucosyl-1,2 dianteisoheptadecanoylglycerol + H+ + UDP  (cytosol)

48. anteisoheptadecanoyl-Diacylglycerol kinase, EC 2.7.1.107
   1,2-Dianteisoheptadecanoyl-sn-glycerol + ATP → ADP + H+ + 1,2-dianteisoheptadecanoyl-sn-glycerol 3-phosphate (14-methyl-hexadecanoyl, anteiso-C17)  (cytosol)
   Genes: WP_002515033.1 or WP_002516137.1

49. isoheptadecanoyl-glycerol-3-phosphate O-acyltransferase, EC 2.3.1.15
   Glycerol 3-phosphate + fa11coa, Iso-C17:0 CoA Isoheptadecanoyl-CoA → 1-isoheptadecanoyl-sn-glycerol 3-phosphate (15-methyl-hexadecanoyl, iso-C17) + CoA  (cytosol)

50. isoheptadecanoyl-1-acylglycerol-3-phosphate O-acyltransferase, EC 2.3.1.51
   1-isoheptadecanoyl-sn-glycerol 3-phosphate (15-methyl-hexadecanoyl, iso-C17) + fa11coa, Iso-C17:0 CoA Isoheptadecanoyl-CoA → CoA + 1,2-diisoheptadecanoyl-sn-glycerol 3-phosphate (15-methyl-hexadecanoyl, iso-C17)  (cytosol)
   Genes: PAGK_RS11180 or PAGK_RS04330 or WP_002515343.1 or WP_002520380.1 or PAGK_RS07335 or WP_002516511.1 or WP_002516470.1

51. isoheptadecanoyl-phosphatidate cytidylyltransferase, EC 2.7.7.41
   CTP + H+ + 1,2-diisoheptadecanoyl-sn-glycerol 3-phosphate (15-methyl-hexadecanoyl, iso-C17) → CDP-1,2-diisoheptadecanoylglycerol (15-methyl-hexadecanoyl, iso-C17) + Diphosphate  (cytosol)
   Genes: PAGK_RS03490 or WP_002516978.1

52. isoheptadecanoyl-CDPdiacylglycerolsn-glycerol-3-phosphate 3-phosphatidyltransferase, EC 2.7.8.5
   CDP-1,2-diisoheptadecanoylglycerol (15-methyl-hexadecanoyl, iso-C17) + Glycerol 3-phosphate → CMP + H+ + Phosphatidylglycerophosphate (15-methyl-hexadecanoyl, iso-C17)  (cytosol)
   Genes: PAGK_RS05640 or WP_002520496.1 or WP_002513638.1 or WP_002515483.1 or PAGK_RS06010 or PAGK_RS05635

53. isoheptadecanoyl-Phosphatidylglycerophosphate phosphohydrolase, EC 3.1.3.27
   H2O + Phosphatidylglycerophosphate (15-methyl-hexadecanoyl, iso-C17) → Phosphatidylglycerol (15-methyl-hexadecanoyl, iso-C17) + phosphate  (cytosol)

54. isoheptadecanoyl-CDPdiacylglycerol-serine O-phosphatidyltransferase, EC 2.7.8.8
   CDP-1,2-diisoheptadecanoylglycerol (15-methyl-hexadecanoyl, iso-C17) + L-serine → CMP + H+ + Phosphatidylserine (15-methyl-hexadecanoyl, iso-C17)  (cytosol)

55. isoheptadecanoyl-phosphatidylserine decarboxylase, EC 4.1.1.65
   H+ + Phosphatidylserine (15-methyl-hexadecanoyl, iso-C17) → CO2 + Phosphatidylethanolamine (15-methyl-hexadecanoyl, iso-C17)  (cytosol)

56. isoheptadecanoyl-phosphatidic acid phosphatase, EC 3.1.3.4
   H2O + 1,2-diisoheptadecanoyl-sn-glycerol 3-phosphate (15-methyl-hexadecanoyl, iso-C17) → 1,2-Diisoheptadecanoyl-sn-glycerol + phosphate  (cytosol)

57. isoheptadecanoyl-Diacylglycerol kinase, EC 2.7.1.107
   1,2-Diisoheptadecanoyl-sn-glycerol + ATP → ADP + H+ + 1,2-diisoheptadecanoyl-sn-glycerol 3-phosphate (15-methyl-hexadecanoyl, iso-C17)  (cytosol)
   Genes: WP_002516137.1 or WP_002515033.1

58. glycerol-3-phosphate cytidylyltransferase, EC 2.7.7.39
   CTP + Glycerol 3-phosphate + H+ → CDPglycerol + Diphosphate  (cytosol)

59. Glycerol-3-Phosphate Dehydrogenase (NAD), EC 1.1.1.94
   Glycerol 3-phosphate + NAD+ ⇌ Dihydroxyacetone phosphate + H+ + NADH  (cytosol)

60. Alkaline Phosphatase, EC 3.1.3.1
   Dihydroxyacetone phosphate + H2O → glycerone + phosphate  (cytosol)
   Genes: WP_002513310.1 or WP_002515785.1 or WP_002515940.1 or WP_002515873.1

61. dihydroxyacetone kinase, EC 2.7.1.29
   ATP + glycerone → ADP + Dihydroxyacetone phosphate + H+  (cytosol)
   Genes: PAGK_RS07850

62. glycerol-3-phosphate dehydrogenase (ubiquinone-8), EC 1.1.99.5
   Glycerol 3-phosphate + Ubiquinone-8 → Dihydroxyacetone phosphate + Ubiquinol-8  (cytosol)
   Genes: WP_002516474.1

63. glycerol-3-phosphate dehydrogenase (menaquinone-8), EC 1.1.99.5
   Glycerol 3-phosphate + Menaquinone 8 → Dihydroxyacetone phosphate + Menaquinol 8  (cytosol)
   Genes: (WP_002516442.1 or PAGK_RS11235) and PAGK_RS11240

64. glycerol-3-phosphate dehydrogenase (demethylmenaquinone-8), EC 1.1.99.5
   2-Demethylmenaquinone 8 + Glycerol 3-phosphate → 2-Demethylmenaquinol 8 + Dihydroxyacetone phosphate  (cytosol)
   Genes: (PAGK_RS11235 or WP_002516442.1) and PAGK_RS11240

65. glycerol 3 phosphate dehydrogenase FAD irreversible
   FAD + Glycerol 3-phosphate → Dihydroxyacetone phosphate + FADH2  (cytosol)
   Genes: (WP_002516442.1 or PAGK_RS11235) or PAGK_RS11240 or WP_002516474.1

66. Phosphatidylglycerol synthase (n-C12:0), EC 2.7.8.5
   CDP-1,2-didodecanoylglycerol + Glycerol 3-phosphate → CMP + H+ + Phosphatidylglycerophosphate (didodecanoyl, n-C12:0)  (cytosol)
   Genes: PAGK_RS05640 or WP_002520496.1 or WP_002513638.1 or WP_002515483.1 or PAGK_RS05635 or PAGK_RS06010

67. Phosphatidylglycerol synthase (n-C14:1), EC 2.7.8.5
   CDP-1,2-ditetradec-7-enoylglycerol + Glycerol 3-phosphate → CMP + H+ + Phosphatidylglycerophosphate (ditetradec-7-enoyl, n-C14:1)  (cytosol)
   Genes: WP_002520496.1 or PAGK_RS05640 or PAGK_RS06010 or PAGK_RS05635 or WP_002513638.1 or WP_002515483.1

68. Phosphatidylglycerol synthase (n-C16:0), EC 2.7.8.5
   CDP-1,2-dihexadecanoylglycerol + Glycerol 3-phosphate → CMP + H+ + Phosphatidylglycerophosphate (dihexadecanoyl, n-C16:0)  (cytosol)
   Genes: WP_002520496.1 or PAGK_RS05640 or PAGK_RS05635 or PAGK_RS06010 or WP_002513638.1 or WP_002515483.1

69. Phosphatidylglycerol synthase (n-C16:1), EC 2.7.8.5
   CDP-1,2-dihexadec-9-enoylglycerol + Glycerol 3-phosphate → CMP + H+ + Phosphatidylglycerophosphate (dihexadec-9-enoyl, n-C16:1)  (cytosol)
   Genes: WP_002515483.1 or WP_002513638.1 or PAGK_RS06010 or PAGK_RS05635 or PAGK_RS05640 or WP_002520496.1

70. Phosphatidylglycerol synthase (n-C18:1), EC 2.7.8.5
   CDP-1,2-dioctadec-11-enoylglycerol + Glycerol 3-phosphate → CMP + H+ + Phosphatidylglycerophosphate (dioctadec-11-enoyl, n-C18:1)  (cytosol)
   Genes: WP_002520496.1 or PAGK_RS05640 or PAGK_RS05635 or PAGK_RS06010 or WP_002515483.1 or WP_002513638.1

71. anteisopentadecanoyl-CDPdiacylglycerolsn-glycerol-3-phosphate 3-phosphatidyltransferase, EC 2.7.8.5
   CDP-1,2-dianteisopentadecanoylglycerol (12-methyl-tetradecanoyl, anteiso-C15) + Glycerol 3-phosphate → CMP + H+ + Phosphatidylglycerophosphate (12-methyl-tetradecanoyl, anteiso-C15)  (cytosol)
   Genes: PAGK_RS05640 or WP_002520496.1 or WP_002513638.1 or WP_002515483.1 or PAGK_RS06010 or PAGK_RS05635

72. isotetradecanoyl-CDPdiacylglycerolsn-glycerol-3-phosphate 3-phosphatidyltransferase, EC 2.7.8.5
   CDP-1,2-diisotetradecanoylglycerol (12-methyl-tridecanoyl, iso-C14) + Glycerol 3-phosphate → CMP + H+ + Phosphatidylglycerophosphate (12-methyltridecanoyl, iso-C14)  (cytosol)
   Genes: WP_002520496.1 or PAGK_RS05640 or PAGK_RS05635 or PAGK_RS06010 or WP_002515483.1 or WP_002513638.1

73. isopentadecanoyl-CDPdiacylglycerolsn-glycerol-3-phosphate 3-phosphatidyltransferase, EC 2.7.8.5
   CDP-1,2-diisopentadecanoylglycerol (13-methyl-tetradecanoyl, iso-C15) + Glycerol 3-phosphate → CMP + H+ + Phosphatidylglycerophosphate (13-methyltetradecanoyl, iso-C15)  (cytosol)
   Genes: WP_002520496.1 or PAGK_RS05640 or PAGK_RS05635 or PAGK_RS06010 or WP_002513638.1 or WP_002515483.1

74. isohexadecanoyl-CDPdiacylglycerolsn-glycerol-3-phosphate 3-phosphatidyltransferase, EC 2.7.8.5
   CDP-1,2-diisohexadecanoylglycerol (14-methyl-pentadecanoyl, iso-C16) + Glycerol 3-phosphate → CMP + H+ + Phosphatidylglycerophosphate (14-methylpentadecanoyl, iso-C16)  (cytosol)
   Genes: PAGK_RS05635 or PAGK_RS06010 or WP_002515483.1 or WP_002513638.1 or WP_002520496.1 or PAGK_RS05640

75. Phosphatidylserine syntase (n-C18:0), EC 2.7.8.8
   CDP-1,2-dioctadecanoylglycerol + L-serine → CMP + H+ + phosphatidylserine (dioctadecanoyl, n-C18:0)  (cytosol)

76. Phosphatidylserine decarboxylase (n-C18:0), EC 4.1.1.65
   H+ + phosphatidylserine (dioctadecanoyl, n-C18:0) → CO2 + phosphatidylethanolamine (dioctadecanoyl, n-C18:0)  (cytosol)

77. palmitoyl-1-acylglycerol-3-phosphate O-acyltransferase, EC 2.3.1.51
   1-hexadecanoyl-sn-glycerol 3-phosphate + Palmitoyl-CoA (n-C16:0CoA) → CoA + 1,2-dihexadecanoyl-sn-glycerol 3-phosphate  (cytosol)
   Genes: PAGK_RS07335 or WP_002520380.1 or WP_002516470.1 or WP_002516511.1 or PAGK_RS11180 or WP_002515343.1 or PAGK_RS04330

78. CDP-diacylglycerol synthetase (n-C16:0), EC 2.7.7.41
   CTP + H+ + 1,2-dihexadecanoyl-sn-glycerol 3-phosphate → CDP-1,2-dihexadecanoylglycerol + Diphosphate  (cytosol)
   Genes: WP_002516978.1 or PAGK_RS03490

79. isotetradecanoyl-1-acylglycerol-3-phosphate O-acyltransferase, EC 2.3.1.51
   1-isotetradecanoyl-sn-glycerol 3-phosphate (12-methyl-tridecanoyl, iso-C14) + fa1coa,Iso-C14:0 CoA Isotetradecanoyl-CoA → CoA + H+ + 1,2-diisotetradecanoyl-sn-glycerol 3-phosphate (12-methyl-tridecanoyl, iso-C14)  (cytosol)
   Genes: PAGK_RS11180 or WP_002515343.1 or PAGK_RS04330 or PAGK_RS07335 or WP_002520380.1 or WP_002516470.1 or WP_002516511.1

80. isotetradecanoyl-phosphatidate cytidylyltransferase, EC 2.7.7.41
   CTP + H+ + 1,2-diisotetradecanoyl-sn-glycerol 3-phosphate (12-methyl-tridecanoyl, iso-C14) → CDP-1,2-diisotetradecanoylglycerol (12-methyl-tridecanoyl, iso-C14) + Diphosphate  (cytosol)
   Genes: PAGK_RS03490 or WP_002516978.1

81. isopentadecanoyl-1-acylglycerol-3-phosphate O-acyltransferase, EC 2.3.1.51
   1-isopentadecanoyl-sn-glycerol 3-phosphate (13-methyl-tetradecanoyl, iso-C15) + fa3coa,Iso-C15:0 CoA Isopentadecanoyl-CoA → CoA + H+ + 1,2-diisopentadecanoyl-sn-glycerol 3-phosphate (13-methyl-tetradecanoyl, iso-C15)  (cytosol)
   Genes: PAGK_RS11180 or WP_002515343.1 or PAGK_RS04330 or PAGK_RS07335 or WP_002520380.1 or WP_002516470.1 or WP_002516511.1

82. isopentadecanoyl-phosphatidate cytidylyltransferase, EC 2.7.7.41
   CTP + H+ + 1,2-diisopentadecanoyl-sn-glycerol 3-phosphate (13-methyl-tetradecanoyl, iso-C15) → CDP-1,2-diisopentadecanoylglycerol (13-methyl-tetradecanoyl, iso-C15) + Diphosphate  (cytosol)
   Genes: WP_002516978.1 or PAGK_RS03490

83. isohexadecanoyl-1-acylglycerol-3-phosphate O-acyltransferase, EC 2.3.1.51
   1-isohexadecanoyl-sn-glycerol 3-phosphate (14-methyl-pentadecanoyl, iso-C16) + fa6coa,Iso-C16:0 CoA Isohexadecanoyl-CoA → CoA + H+ + 1,2-diisohexadecanoyl-sn-glycerol 3-phosphate (14-methyl-pentadecanoyl, iso-C16)  (cytosol)
   Genes: WP_002515343.1 or PAGK_RS04330 or PAGK_RS11180 or WP_002516470.1 or WP_002516511.1 or PAGK_RS07335 or WP_002520380.1

84. isohexadecanoyl-phosphatidate cytidylyltransferase, EC 2.7.7.41
   CTP + H+ + 1,2-diisohexadecanoyl-sn-glycerol 3-phosphate (14-methyl-pentadecanoyl, iso-C16) → CDP-1,2-diisohexadecanoylglycerol (14-methyl-pentadecanoyl, iso-C16) + Diphosphate  (cytosol)
   Genes: PAGK_RS03490 or WP_002516978.1

85. anteisopentadecanoyl-1-acylglycerol-3-phosphate O-acyltransferase, EC 2.3.1.51
   1-anteisopentadecanoyl-sn-glycerol 3-phosphate (12-methyl-tetradecanoyl, anteiso-C15) + fa4coa,Anteiso-C15:0 CoA Anteisopentadecanoyl-CoA → CoA + H+ + 1,2-dianteisopentadecanoyl-sn-glycerol 3-phosphate (12-methyl-tetradecanoyl, anteiso-C15)  (cytosol)
   Genes: WP_002520380.1 or PAGK_RS07335 or WP_002516511.1 or WP_002516470.1 or PAGK_RS11180 or PAGK_RS04330 or WP_002515343.1

86. anteisopentadecanoyl-phosphatidate cytidylyltransferase, EC 2.7.7.41
   CTP + H+ + 1,2-dianteisopentadecanoyl-sn-glycerol 3-phosphate (12-methyl-tetradecanoyl, anteiso-C15) → CDP-1,2-dianteisopentadecanoylglycerol (12-methyl-tetradecanoyl, anteiso-C15) + Diphosphate  (cytosol)
   Genes: WP_002516978.1 or PAGK_RS03490

87. CDP-diacylglycerol synthetase (n-C12:0), EC 2.7.7.41
   CTP + H+ + 1,2-didodecanoyl-sn-glycerol 3-phosphate → CDP-1,2-didodecanoylglycerol + Diphosphate  (cytosol)
   Genes: PAGK_RS03490 or WP_002516978.1

88. 1-tetradecanoyl-sn-glycerol 3-phosphate O-acyltransferase (n-C14:0), EC 2.3.1.51
   1-tetradecanoyl-sn-glycerol 3-phosphate + Myristoyl-ACP (n-C14:0ACP) → acyl carrier protein + 1,2-ditetradecanoyl-sn-glycerol 3-phosphate  (cytosol)
   Genes: WP_002516470.1 or WP_002516511.1 or PAGK_RS07335 or WP_002520380.1 or WP_002515343.1 or PAGK_RS04330 or PAGK_RS11180

89. 1-tetradec-7-enoyl-sn-glycerol 3-phosphate O-acyltransferase (n-C14:1), EC 2.3.1.51
   1-tetradec-7-enoyl-sn-glycerol 3-phosphate + cis-tetradec-7-enoyl-[acyl-carrier protein] (n-C14:1) → acyl carrier protein + 1,2-ditetradec-7-enoyl-sn-glycerol 3-phosphate  (cytosol)
   Genes: PAGK_RS11180 or WP_002515343.1 or PAGK_RS04330 or PAGK_RS07335 or WP_002520380.1 or WP_002516470.1 or WP_002516511.1